Pentose and glucuronate interconversions in Parabacteroides distasonis CL03T12C09
Subsystem of AGORA2 Parabacteroides distasonis CL03T12C09, a genome-scale metabolic model of Parabacteroides distasonis CL03T12C09, version 2.01. It holds 16 reactions and 42 genes.
Reactions are grouped by the subsystem they have in other AGORA2 strains.

- D-ribulose 5-phosphate(2-) <-> D-Arabinose 5-phosphate in the cytoplasm. arabinose-5-phosphate isomerase (EC 5.3.1.13), encoded by HMPREF1075_RS17280.
- L-arabinose <-> L-Ribulose in the cytoplasm. L-arabinose isomerase (EC 5.3.1.4), encoded by HMPREF1075_RS11265 or WP_005858018.1 or WP_005858180.1.
- ATP + D-Galacturonate <-> ADP + D-Galacturonate 1-phosphate in the cytoplasm. ATP:D-galacturonate 1-phosphotransferase, encoded by udk [WP_005857397.1] or HMPREF1075_RS08930 or HMPREF1075_RS16065.
- D-glucuronate <-> D-Fructuronate in the cytoplasm. glucuronate isomerase (D-glucuronate) (EC 5.3.1.12), encoded by WP_005860018.1 or HMPREF1075_RS15910.
- D-Mannonate + NAD+ <-> D-Fructuronate + H+ + NADH in the cytoplasm. Mannonate oxidoreductase (EC 1.1.1.57), encoded by HMPREF1075_RS04000.
- D-Galacturonate <-> D-Tagaturonate in the cytoplasm. glucuronate isomerase (D-galacturonate) (EC 5.3.1.12), encoded by WP_005860018.1 or HMPREF1075_RS15910.
- D-Mannonate -> 2-Dehydro-3-deoxy-D-gluconate + H2O in the cytoplasm. D-mannonate hydrolyase (EC 4.2.1.8), encoded by uxuA [WP_005855384.1] or HMPREF1075_RS03995.
- 2-Dehydro-3-deoxy-D-gluconate + ATP -> 2-Dehydro-3-deoxy-D-gluconate 6-phosphate + ADP + H+ in the cytoplasm. 2-dehydro-3-deoxygluconokinase (EC 2.7.1.178, 2.7.1.45), encoded by HMPREF1075_RS15900.
- L-Ribulose 5-phosphate <-> L-Xylulose 5-phosphate in the cytoplasm. L-ribulose-5-phosphate 3-epimerase, encoded by 999416.3.2284_38.peg.
- L-Ribulose 5-phosphate <-> D-xylulose 5-phosphate(2-) in the cytoplasm. L-ribulose-phosphate 4-epimerase (EC 5.1.3.4), encoded by WP_005860496.1 or HMPREF1075_RS03580 or HMPREF1075_RS17085.
- ATP + L-xylulose <-> ADP + H+ + L-Xylulose 1-phosphate in the cytoplasm. Rhamnulokinase (EC 2.7.1.5), encoded by HMPREF1075_RS06610 or WP_005856473.1.
- Undecaprenyl phosphate + UDP-D-galactose(2-) <-> alpha-D-Galactosyl-diphosphoundecaprenol + UMP in the cytoplasm. UDP galactose:undecaprenyl-phosphate galactose phosphotransferase, encoded by HMPREF1075_RS04240 or HMPREF1075_RS06850.
- UDPglucose <-> H2O + UDP-4-dehydro-6-deoxy-D-glucose in the cytoplasm. UDP-glucose 4,6-hydro-lyase (UDP-4-dehydro-6-deoxy-D-glucose-forming), encoded by uxuA [WP_005855384.1] or HMPREF1075_RS03995.
- H2O + 2 NAD+ + UDPglucose <-> 3 H+ + 2 NADH + UDP-D-glucuronate in the cytoplasm. UDPglucoseNAD+ oxidoreductase (EC 1.1.1.22), encoded by WP_005854921.1 or HMPREF1075_RS02890 or HMPREF1075_RS06685 or HMPREF1075_RS06150 or WP_005858729.1 or WP_005856148.1 or HMPREF1075_RS03425 or HMPREF1075_RS12600 or HMPREF1075_RS05880 or WP_005857331.1 or HMPREF1075_RS08725.
- UDP-D-glucuronate <-> UDPgalacturonate in the cytoplasm. UDPglucuronate 4-epimerase, encoded by HMPREF1075_RS19635 or mce [WP_005861524.1].
- aldehydo-D-xylose <-> D-xylulose in the cytoplasm. xylose isomerase (EC 5.3.1.5), encoded by WP_005854118.1 or WP_005858771.1 or WP_034527255.1 or WP_005857454.1 or WP_005861126.1 or HMPREF1075_RS09085 or HMPREF1075_RS19555 or WP_005861485.1.

Genes: HMPREF1075_RS17280, HMPREF1075_RS11265, WP_005858018.1, WP_005858180.1, HMPREF1075_RS15900, udk, HMPREF1075_RS08930, HMPREF1075_RS16065, WP_005860018.1, HMPREF1075_RS15910, HMPREF1075_RS04000, uxuA, HMPREF1075_RS03995, 999416.3.2284_38.peg, WP_005860496.1, HMPREF1075_RS03580, HMPREF1075_RS17085, HMPREF1075_RS06610, WP_005856473.1, HMPREF1075_RS04240, HMPREF1075_RS06850, WP_005854921.1, HMPREF1075_RS02890, HMPREF1075_RS06685, HMPREF1075_RS06150, WP_005858729.1, WP_005856148.1, HMPREF1075_RS03425, HMPREF1075_RS12600, HMPREF1075_RS05880, WP_005857331.1, HMPREF1075_RS08725, HMPREF1075_RS19635, mce, WP_005854118.1, WP_005858771.1, WP_034527255.1, WP_005857454.1, WP_005861126.1, HMPREF1075_RS09085, HMPREF1075_RS19555, WP_005861485.1